AGORA2 Escherichia coli M605: Phenylpropanoid biosynthesis
Organism: Escherichia coli M605
4 reactions and 2 genes.

1. Coniferyl aldehyde:NADP oxidoreductase
   Coniferaldehyde + H2O + NADP+ <=> Ferulate + 2 H+ + NADPH  (cytosol)
   Genes: ECIG_RS18775 or WP_000173201.1

2. Coniferyl aldehyde:NAD oxidoreductase
   Coniferaldehyde + H2O + NAD+ <=> Ferulate + 2 H+ + NADH  (cytosol)
   Genes: ECIG_RS18775 or WP_000173201.1

3. sinapoyl aldehyde:NADP oxidoreductase
   H2O + NADP+ + Sinapaldehyde <=> 2 H+ + NADPH + Sinapate  (cytosol)
   Genes: WP_000173201.1 or ECIG_RS18775

4. sinapoyl aldehyde:NAD oxidoreductase
   H2O + NAD+ + Sinapaldehyde <=> 2 H+ + NADH + Sinapate  (cytosol)
   Genes: ECIG_RS18775 or WP_000173201.1

Genes: ECIG_RS18775, WP_000173201.1